D-Arginine and D-ornithine metabolism in Isosphaera pallida (strain ATCC 43644 / DSM 9630 / IS1B)
Subsystem of Path2Models BMID000000140640, a genome-scale metabolic model of Isosphaera pallida (strain ATCC 43644 / DSM 9630 / IS1B). It holds 3 reactions and 1 gene.
The model assigns no subsystems; reactions are grouped by the KEGG pathway of their KEGG reaction, so a group may be only a fragment of its pathway. Arrows are two-way because the pipeline did not curate directions.

reaction | equation | compartment | EC | gene rule | PMID
D-Arginine:2-oxoglutarate aminotransferase | D-argininium(1+) + a 2-oxocarboxylate <=> 5-guanidino-2-oxopentanoate + a D-amino acid | intracellular | 2.6.1.21 | Isop_0458 | -
D-Ornithine:2-oxoglutarate aminotransferase | D-ornithinium(1+) + a 2-oxocarboxylate <=> 5-amino-2-oxopentanoic acid zwitterion + a D-amino acid | intracellular | 2.6.1.21 | Isop_0458 | -
D-Ornithine:oxygen oxidoreductase (deaminating) | NH4(+) + 5-amino-2-oxopentanoic acid zwitterion + hydrogen peroxide <=> D-ornithinium(1+) + H2O + dioxygen | intracellular | 1.4.3.3 | Isop_0458 | -